Methylcitrate cycle in Shewanella sp.
Subsystem of Shewanella_sp._MR-4_SEED_model (yw595/SEED), a genome-scale metabolic model of Shewanella sp.. It holds 6 reactions and 5 genes.

1. (2S,3R)-3-Hydroxybutane-1,2,3-tricarboxylate hydro-lyase (rxn03061), EC 4.2.1.99
   Methylisocitrate <=> H2O + cis-2-Methylaconitate  (cytosol)
   Genes: peg.423

2. 2-Hydroxybutane-1,2,3-tricarboxylate hydro-lyase (rxn03060), EC 4.2.1.79
   2-Methylcitrate <=> H2O + cis-2-Methylaconitate  (cytosol)
   Genes: peg.3440

3. Propanoate:CoA ligase (AMP-forming) (rxn00986), EC 6.2.1.1
   PPi + Propionyladenylate => ATP + H+ + Propionate  (cytosol)
   Genes: peg.2242

4. (2S,3R)-3-Hydroxybutane-1,2,3-tricarboxylate pyruvate-lyase (rxn00289), EC 4.1.3.30
   Methylisocitrate <=> Pyruvate + Succinate  (cytosol)
   Genes: peg.3438

5. Propinol adenylate:CoA ligase (AMP-forming) (rxn00675), EC 6.2.1.1
   CoA + Propionyladenylate => AMP + Propionyl-CoA  (cytosol)
   Genes: peg.2242

6. 2-Methylcitrate oxaloacetate-lyase (rxn00679), EC 4.1.3.31
   H2O + Oxaloacetate + Propionyl-CoA => CoA + H+ + 2-Methylcitrate  (cytosol)
   Genes: peg.3439

Genes: peg.423, peg.2242, peg.3438, peg.3440, peg.3439